One subsystem of KBase model GCF_000024845.1, a genome-scale metabolic model of Rhodothermus marinus DSM 4252: 10 reactions.
The model file names no subsystems; reactions are grouped by the subsystem or pathway that their identifiers have in BiGG, VMH, KEGG or MetaCyc, so a group may be only a fragment of its pathway.

reaction | equation | compartment | EC | gene rule | PMID
LPS heptose kinase I (LPS core synthesis) | ATP + heptosyl-heptosyl-kdo2-lipidA => ADP + 4 H+ + phospho-heptosyl-heptosyl-kdo2-lipidA | cytosol | - | - | -
heptosyltransferase III (LPS core synthesis) | ADP-L-glycero-D-manno-heptose + phospho-heptosyl-heptosyl-kdo2-lipidA => ADP + heptosyl-phospho-heptosyl-heptosyl-kdo2-lipidA | cytosol | - | - | -
LPS heptose kinase II (LPS core synthesis) | ATP + heptosyl-phospho-heptosyl-heptosyl-kdo2-lipidA => ADP + H+ + phospho-heptosyl-phospho-heptosyl-heptosyl-kdo2-lipidA | cytosol | - | - | -
3-deoxy-D-manno-octulosonic acid transferase III (LPS core biosynthesis) | CMP-KDO + phospho-heptosyl-phospho-heptosyl-heptosyl-kdo2-lipidA => CMP + H+ + kdo-phospho-heptosyl-phospho-heptosyl-heptosyl-kdo2-lipidA | cytosol | - | - | -
rhamnosyltransferase I (LPS core biosynthesis) | 4 H+ + dTDP-rhamnose + kdo-phospho-heptosyl-phospho-heptosyl-heptosyl-kdo2-lipidA => dTDP + inner core oligosaccharide lipid A | cytosol | - | - | -
glucosyltransferase I (LPS core synthesis) | UDP-glucose + inner core oligosaccharide lipid A => UDP + 4 H+ + glucosyl-inner core oligosaccharide lipid A | cytosol | - | - | -
galactosyltransferase I (LPS core synthesis) | UDP-glucose + glucosyl-inner core oligosaccharide lipid A => UDP + galactosyl-glucosyl-inner core oligosaccharide lipid A | cytosol | - | - | -
glucosyltransferase II (LPS core synthesis) | UDP-glucose + galactosyl-glucosyl-inner core oligosaccharide lipid A => UDP + glucosyl-galactosyl-glucosyl-inner core oligosaccharide lipid A | cytosol | - | - | -
glucosyltransferase III (LPS core synthesis) | UDP-glucose + glucosyl-galactosyl-glucosyl-inner core oligosaccharide lipid A => UDP + glucosyl-glucosyl-galactosyl-glucosyl-inner core oligosaccharide lipid A | cytosol | - | - | -
heptosyltransferase IV (LPS core synthesis) | ADP-L-glycero-D-manno-heptose + glucosyl-glucosyl-galactosyl-glucosyl-inner core oligosaccharide lipid A => ADP + core oligosaccharide lipid A | cytosol | - | - | -

Subsystem: Lipopolysaccharide Biosynthesis / Recycling